One subsystem of PlantCoreMetabolism v1.3.0 (lisa-schoenherr/BHAC_C3_C4_model), a genome-scale metabolic model of an organism or community that the file does not name: 3 reactions.

reaction | equation | compartment | EC | gene rule | PMID
CHORISMATEMUT-RXN:Chorismate mutase | Chorismate -> Prephenate | plastid | 5.4.99.5 | - | -
PREPHENATE-TRANSAMINE-RXN:glutamate-prephenate aminotransferase | Prephenate + L-Glutamate -> 2-KETOGLUTARATE + CPD-659 | plastid | 2.6.1.79 | - | -
CARBOXYCYCLOHEXADIENYL-DEHYDRATASE-RXN:Carboxycyclohexadienyl dehydratase | CPD-659 + H+ -> L-Phenylalanine + H2O + CARBON-DIOXIDE | plastid | 4.2.1.91 | - | -

Subsystem: phenylalaninebiosynthesisII